Path2Models BMID000000140860: Ubiquinone and other terpenoid-quinone biosynthesis
Organism: Myxococcus xanthus (strain DK 1622)
17 reactions and 22 genes.
The model assigns no subsystems; reactions are grouped by the KEGG pathway of their KEGG reaction, so a group may be only a fragment of its pathway. Arrows are two-way because the pipeline did not curate directions.

- H2O + 1,4-dihydroxy-2-naphthoyl-CoA(4-) ⇌ H(+) + 4-(2'-carboxyphenyl)-4-oxobutyryl-CoA in the intracellular. 4-(2-carboxyphenyl)-4-oxobutanoyl-CoA dehydratase (cyclizing) (EC 4.1.3.36), encoded by MXAN_RS15285 or MetaCyc_GIWU_3127_MONOMER.
- diphosphate(3-) + AMP + 4-(2'-carboxyphenyl)-4-oxobutyryl-CoA ⇌ CoA + 2-succinatobenzoate + ATP in the intracellular. O-Succinylbenzoate:CoA ligase (AMP-forming) (EC 6.2.1.26), encoded by menE or MetaCyc_GIWU_3501_MONOMER.
- 2-succinatobenzoate + H2O ⇌ (1R,6R)-2-(3-carboxylatopropanoyl)-6-hydroxycyclohexa-2,4-diene-1-carboxylate in the intracellular. (1R,6R)-6-hydroxy-2-succinylcyclohexa-2,4-diene-1-carboxylate hydrolyase (2-succinylbenzoate-forming) (EC 4.2.1.113), encoded by MetaCyc_GIWU_3500_MONOMER.
- (1R,6R)-2-(3-carboxylatopropanoyl)-6-hydroxycyclohexa-2,4-diene-1-carboxylate + pyruvate ⇌ 2-succinyl-5-enolpyruvyl-6-hydroxy-3-cyclohexene-1-carboxylate in the intracellular. 2-succinyl-6-hydroxy-2,4-cyclohexadiene-1-carboxylate synthase (EC 4.2.99.20), encoded by menH or MetaCyc_GIWU_3498_MONOMER.
- H(+) + 2-oxoglutarate + isochorismate(2-) ⇌ CO(2) + 2-succinyl-5-enolpyruvyl-6-hydroxy-3-cyclohexene-1-carboxylate in the intracellular. 2-succinyl-5-enolpyruvyl-6-hydroxy-3-cyclohexene-1-carboxylate synthase (EC 2.2.1.9), encoded by menD or MetaCyc_GIWU_3497_MONOMER.
- CO(2) + homogentisate ⇌ 3-(4-hydroxyphenyl)pyruvate + dioxygen in the intracellular. 4-Hydroxyphenylpyruvate:oxygen oxidoreductase (hydroxylating,decarboxylating) (EC 1.13.11.27), encoded by hppD or MetaCyc_GIWU_2763_MONOMER.
- 2-oxoglutarate + L-tyrosine zwitterion ⇌ 3-(4-hydroxyphenyl)pyruvate + L-glutamate in the intracellular. L-tyrosine:2-oxoglutarate aminotransferase (EC 2.6.1.1, 2.6.1.5, 2.6.1.57, 2.6.1.9), encoded by MXAN_RS02570 or MXAN_RS16395 or hisC or MXAN_RS20530.
- H2O + NADP(+) + 2-Polyprenyl-6-hydroxyphenol ⇌ H(+) + dioxygen + 2-Polyprenylphenol + NADPH in the intracellular. 2-polyprenylphenol,NADPH:oxygen oxidoreductase (6-hydroxylating), encoded by MXAN_RS18945.
- 3-(all-trans-octaprenyl)benzene-1,2-diol + H2O + NADP(+) ⇌ H(+) + 2-octaprenylphenol + dioxygen + NADPH in the intracellular. R04987 (EC 1.14.13.-), encoded by MXAN_RS18945.
- 1,4-dihydroxy-2-naphthoate + all-trans-Octaprenyl diphosphate ⇌ diphosphate(3-) + CO(2) + 2-Demethylmenaquinone in the intracellular. all-trans-polyprenyl diphosphate:1,4-dihydroxy-2-naphthoate polyprenyltransferase (EC 2.5.1.74), encoded by MXAN_RS17105.
- H(+) + S-adenosyl-L-homocysteine + Menaquinone ⇌ S-adenosyl-L-methionine + 2-Demethylmenaquinone in the intracellular. S-adenosyl-L-methione:demethylmenaquinone methyltransferase (EC 2.1.1.163), encoded by ubiE.
- H(+) + Phylloquinone + S-adenosyl-L-homocysteine ⇌ S-adenosyl-L-methionine + demethylphylloquinone in the intracellular. R06859 (EC 2.1.1.163), encoded by ubiE.
- 1,4-dihydroxy-2-naphthoate + Phytyl diphosphate ⇌ diphosphate(3-) + CO(2) + demethylphylloquinone in the intracellular. R06858 (EC 2.5.1.-), encoded by MXAN_RS17105.
- S-adenosyl-L-homocysteine + 2-Polyprenyl-3-methyl-6-methoxy-1,4-benzoquinone ⇌ S-adenosyl-L-methionine + 2-Polyprenyl-6-methoxy-1,4-benzoquinone in the intracellular. R08774 (EC 2.1.1.201), encoded by ubiE.
- H(+) + S-adenosyl-L-homocysteine + 2-Octaprenyl-3-methyl-6-methoxy-1,4-benzoquinone ⇌ S-adenosyl-L-methionine + 6-methoxy-2-octaprenyl-1,4-benzoquinone in the intracellular. methyltransferase (EC 2.1.1.163, 2.1.1.201), encoded by ubiE.
- chorismate(2-) ⇌ isochorismate(2-) in the intracellular. chorismate hydroxymutase (EC 5.4.4.2, 5.4.99.6), encoded by MXAN_RS17090 or dhbC or MetaCyc_GIWU_3496_MONOMER or MetaCyc_GIWU_3615_MONOMER.
- H2O + 1,4-dihydroxy-2-naphthoyl-CoA(4-) ⇌ H(+) + CoA + 1,4-dihydroxy-2-naphthoate in the intracellular. 1,4-dihydroxy-2-naphthoyl-CoA hydrolase (EC 3.1.2.28), no gene assigned.